Propanoate metabolism in [Bacteroides] pectinophilus ATCC 43243
Subsystem of . (ModelSEED/MicrobiomeNotebooks), a genome-scale metabolic model of [Bacteroides] pectinophilus ATCC 43243. It holds 7 reactions and 10 genes.
The model file names no subsystems; reactions are grouped by the subsystem or pathway that their identifiers have in BiGG, VMH, KEGG or MetaCyc, so a group may be only a fragment of its pathway.

reaction | equation | compartment | EC | gene rule | PMID
(S)-methylmalonyl-CoA carboxy-lyase (propanoyl-CoA-forming) | H+ + D-methylmalonyl-CoA => CO2 + Propionyl-CoA | cytosol | 4.1.1.41, 4.1.1.94, 7.2.4.3 | IIKDLL_08040 and (IIKDLL_08035 or IIKDLL_08055) | -
propanoyl-CoA:phosphate propanoyltransferase | Phosphate + Propionyl-CoA <=> CoA + Propionyl phosphate | cytosol | 2.3.1.-, 2.3.1.222, 2.3.1.8 | IIKDLL_07490 | -
glycerone-phosphate phosphate-lyase (methylglyoxal-forming) | Glycerone-phosphate => Phosphate + 2-Oxopropanal | cytosol | 4.2.3.3 | IIKDLL_07350 | -
aldose reductase (methylglyoxal) | NADPH + H+ + 2-Oxopropanal <=> NADP + Acetol | cytosol | 1.1.1.- | IIKDLL_07940 | -
Propane-1,2-diol:NAD+ oxidoreductase | NAD + 1,2-Propanediol <=> NADH + H+ + L-Lactaldehyde | cytosol | 1.1.1.77 | IIKDLL_06845 | -
Propane-1,3-diol:NAD+ 1-oxidoreductase | NADH + H+ + Propanal <=> NAD + Optal | cytosol | 1.1.1.1, 1.1.1.202 | IIKDLL_01715 or IIKDLL_14460 | -
2-oxobutanoate:ferredoxin 2-oxidoreductase (CoA-propanoylating) | CoA + 2-Oxobutyrate + 2 Oxidizedferredoxin => CO2 + H+ + Propionyl-CoA + 2 Reducedferredoxin | cytosol | 1.2.7.1, 1.2.7.2 | IIKDLL_08620 | -

Genes: IIKDLL_08040, IIKDLL_08035, IIKDLL_08055, IIKDLL_07350, IIKDLL_07490, IIKDLL_06845, IIKDLL_07940, IIKDLL_01715, IIKDLL_14460, IIKDLL_08620